One subsystem of E. coli iJR904 (bioasp/meneco-pp), a genome-scale metabolic model of an organism or community that the file does not name: 39 reactions.
The model file names no subsystems; reactions are grouped by the subsystem or pathway that their identifiers have in BiGG, VMH, KEGG or MetaCyc, so a group may be only a fragment of its pathway.

1. ATP synthase (four protons for one ATP) (periplasm), EC 3.6.3.14
   ADP C10H12N5O10P2 [cytosol] + 4 H+ [periplasm] + Phosphate [cytosol] <=> ATP C10H12N5O13P3 [cytosol] + 3 H+ [cytosol] + H2O [cytosol]

2. Gamma-butyrobetainyl-CoA: carnitine CoA transferase, EC 2.8.3.21
   Gamma-butyrobetainyl-CoA + L-Carnitine <=> Gamma-butyrobetaine + L-Carnitinyl-CoA  (cytosol)

3. Carnitine-CoA racemase, EC 5.1.1
   L-Carnitinyl-CoA <=> D-carnitinyl-CoA  (cytosol)

4. Carnityl-CoA dehydratse, EC 4.2.1.149
   L-Carnitinyl-CoA <=> H2O + Crotonobetainyl-CoA  (cytosol)

5. Carnitine-CoA Ligase
   ATP C10H12N5O13P3 + Coenzyme A + L-Carnitine => ADP C10H12N5O10P2 + L-Carnitinyl-CoA + Phosphate  (cytosol)

6. D-Carnitine-CoA Ligase
   ATP C10H12N5O13P3 + Coenzyme A + crn-D => ADP C10H12N5O10P2 + Phosphate + D-carnitinyl-CoA  (cytosol)

7. Formate dehydrogenase (quinone-8) (periplasm)
   Formate [periplasm] + 2 H+ [cytosol] + Ubiquinone-8 [cytosol] => CO2 [cytosol] + Ubiquinol-8 [cytosol] + H+ [periplasm]

8. Glycerol-3-phosphate dehydrogenase (ubiquinone-8)
   Glycerol 3-phosphate + Ubiquinone-8 => Dihydroxyacetone phosphate + Ubiquinol-8  (cytosol)

9. Glucose dehydrogenase (ubiquinone-8 as acceptor) (periplasm)
   glc-D [periplasm] + H2O [periplasm] + Ubiquinone-8 [cytosol] => D-Gluconate [periplasm] + Ubiquinol-8 [cytosol] + H+ [periplasm]

10. D-lactate dehydrogenase
   lac-D + Ubiquinone-8 => Pyruvate + Ubiquinol-8  (cytosol)

11. Pyruvate oxidase
   H2O + Pyruvate + Ubiquinone-8 => CO2 + Acetate + Ubiquinol-8  (cytosol)

12. L-Lactate dehydrogenase (ubiquinone), EC 1.1.2.3
   lac-L + Ubiquinone-8 => Pyruvate + Ubiquinol-8  (cytosol)

13. NADH dehydrogenase (ubiquinone-8 & 3 protons) (periplasm), EC 1.6.5.3
   4 H+ [cytosol] + Nicotinamide adenine dinucleotide - reduced [cytosol] + Ubiquinone-8 [cytosol] => Nicotinamide adenine dinucleotide [cytosol] + Ubiquinol-8 [cytosol] + 3 H+ [periplasm]

14. NADH dehydrogenase (ubiquinone-8 )
   H+ + Nicotinamide adenine dinucleotide - reduced + Ubiquinone-8 => Nicotinamide adenine dinucleotide + Ubiquinol-8  (cytosol)

15. NAD transhydrogenase, EC 1.6.1.1, 1.6.1.2, 1.6.1.3
   Nicotinamide adenine dinucleotide + Nicotinamide adenine dinucleotide phosphate - reduced => Nicotinamide adenine dinucleotide phosphate + Nicotinamide adenine dinucleotide - reduced  (cytosol)

16. Nitrate reductase (Ubiquinol-8) (periplasm)
   2 H+ [cytosol] + Nitrate [cytosol] + Ubiquinol-8 [cytosol] => Nitrite [cytosol] + H2O [cytosol] + Ubiquinone-8 [cytosol] + 2 H+ [periplasm]

17. Nitrite Reductase (NADH), EC 1.7.1.15, 1.7.1.4
   5 H+ + 3 Nicotinamide adenine dinucleotide - reduced + Nitrite => 2 H2O + Ammonium + 3 Nicotinamide adenine dinucleotide  (cytosol)

18. Succinate dehydrogenase (irreversible)
   Ubiquinone-8 + Succinate => Fumarate + Ubiquinol-8  (cytosol)

19. NAD(P) transhydrogenase (periplasm), EC 1.6.1.1
   2 H+ [periplasm] + Nicotinamide adenine dinucleotide - reduced [cytosol] + Nicotinamide adenine dinucleotide phosphate [cytosol] => 2 H+ [cytosol] + Nicotinamide adenine dinucleotide phosphate - reduced [cytosol] + Nicotinamide adenine dinucleotide [cytosol]

20. Thioredoxin reductase (NADPH), EC 1.6.4.5, 1.8.1.9
   H+ + Nicotinamide adenine dinucleotide phosphate - reduced + Oxidized thioredoxin => Nicotinamide adenine dinucleotide phosphate + Reduced thioredoxin  (cytosol)

21. Dimethyl sulfoxide reductase (Menaquinol 8) (periplasm)
   Dimethyl sulfoxide [periplasm] + Menaquinol 8 [cytosol] => Dimethyl sulfide [periplasm] + Menaquinone 8 [cytosol] + H2O [periplasm]

22. Formate Dehydrogenase (menaquinone-8) (periplasm)
   Formate [periplasm] + 2 H+ [cytosol] + Menaquinone 8 [cytosol] => CO2 [cytosol] + Menaquinol 8 [cytosol] + H+ [periplasm]

23. Nitrate reductase (Menaquinol-8) (periplasm)
   2 H+ [cytosol] + Menaquinol 8 [cytosol] + Nitrate [cytosol] => Nitrite [cytosol] + Menaquinone 8 [cytosol] + H2O [cytosol] + 2 H+ [periplasm]

24. Glycerol-3-phosphate dehydrogenase (menaquinone-8)
   Glycerol 3-phosphate + Menaquinone 8 => Menaquinol 8 + Dihydroxyacetone phosphate  (cytosol)

25. Quinol monooxygenase (menaquinol 8)
   Menaquinol 8 + 2 O2 => 2 H+ + Menaquinone 8 + 2 Superoxide anion  (cytosol)

26. Hydrogenase (menaquinone8: 2 protons) (periplasm)
   Hydrogen [cytosol] + 2 H+ [cytosol] + Menaquinone 8 [cytosol] => Menaquinol 8 [cytosol] + 2 H+ [periplasm]

27. Trimethylamine N-oxide reductase (menaquinol 8)
   H+ + Menaquinol 8 + Trimethylamine N-oxide => Menaquinone 8 + H2O + Trimethylamine  (cytosol)

28. L-Lactate dehydrogenase (menaquinone), EC 1.1.2.3
   lac-L + Menaquinone 8 => Pyruvate + Menaquinol 8  (cytosol)

29. Trimethylamine N-oxide reductase (menaquinol 8) (periplasm)
   H+ [periplasm] + Menaquinol 8 [cytosol] + Trimethylamine N-oxide [periplasm] => Menaquinone 8 [cytosol] + Trimethylamine [periplasm] + H2O [periplasm]

30. NADH dehydrogenase (menaquinone-8 & 0 protons)
   H+ + Menaquinone 8 + Nicotinamide adenine dinucleotide - reduced => Menaquinol 8 + Nicotinamide adenine dinucleotide  (cytosol)

31. NADH dehydrogenase (menaquinone-8 & 3 protons) (periplasm), EC 1.6.5.3
   4 H+ [cytosol] + Menaquinone 8 [cytosol] + Nicotinamide adenine dinucleotide - reduced [cytosol] => Menaquinol 8 [cytosol] + Nicotinamide adenine dinucleotide [cytosol] + 3 H+ [periplasm]

32. NADPH Quinone Reductase (Menaquinone-8)
   H+ + Menaquinone 8 + Nicotinamide adenine dinucleotide phosphate - reduced => Nicotinamide adenine dinucleotide phosphate + Menaquinol 8  (cytosol)

33. Dimethyl sulfoxide reductase (Demethylmenaquinol 8)
   2-Demethylmenaquinol 8 + Dimethyl sulfoxide => Dimethyl sulfide + H2O + 2-Demethylmenaquinone 8  (cytosol)

34. Glycerol-3-phosphate dehydrogenase (demethylmenaquinone-8), EC 1.1.99.5
   2-Demethylmenaquinone 8 + Glycerol 3-phosphate => 2-Demethylmenaquinol 8 + Dihydroxyacetone phosphate  (cytosol)

35. Trimethylamine N-oxide reductase (demethylmenaquinol 8) (periplasm)
   2-Demethylmenaquinol 8 [cytosol] + H+ [periplasm] + Trimethylamine N-oxide [periplasm] => Trimethylamine [periplasm] + 2-Demethylmenaquinone 8 [cytosol] + H2O [periplasm]

36. Hydrogenase (Demethylmenaquinone-8: 2 protons) (periplasm), EC 1.18.99.1
   2-Demethylmenaquinone 8 [cytosol] + Hydrogen [cytosol] + 2 H+ [cytosol] => 2-Demethylmenaquinol 8 [cytosol] + 2 H+ [periplasm]

37. NADH dehydrogenase (demethylmenaquinone-8 & 3 protons) (periplasm), EC 1.6.5.3
   2-Demethylmenaquinone 8 [cytosol] + 4 H+ [cytosol] + Nicotinamide adenine dinucleotide - reduced [cytosol] => 2-Demethylmenaquinol 8 [cytosol] + Nicotinamide adenine dinucleotide [cytosol] + 3 H+ [periplasm]

38. NADH dehydrogenase (demethylmenaquinone-8 & 0 protons)
   2-Demethylmenaquinone 8 + H+ + Nicotinamide adenine dinucleotide - reduced => 2-Demethylmenaquinol 8 + Nicotinamide adenine dinucleotide  (cytosol)

39. NADPH Quinone Reductase (2-Demethylmenaquinone-8)
   2-Demethylmenaquinone 8 + H+ + Nicotinamide adenine dinucleotide phosphate - reduced => 2-Demethylmenaquinol 8 + Nicotinamide adenine dinucleotide phosphate  (cytosol)

Subsystem: Oxidative Phosphorylation